Taurine and hypotaurine metabolism in Desulfurispirillum indicum (strain ATCC BAA-1389 / S5)
Subsystem of Path2Models BMID000000141389, a genome-scale metabolic model of Desulfurispirillum indicum (strain ATCC BAA-1389 / S5). It holds 4 reactions and 13 genes.
The model assigns no subsystems; reactions are grouped by the KEGG pathway of their KEGG reaction, so a group may be only a fragment of its pathway. Arrows are two-way because the pipeline did not curate directions.

- H2O + NAD(+) + L-glutamate <-> H(+) + NADH(2-) + NH4(+) + 2-oxoglutarate in the intracellular. L-glutamate:NAD+ oxidoreductase (deaminating) (EC 1.4.1.2, 1.4.1.3, 1.4.1.4), encoded by Selin_0852 or Selin_0863 or Selin_0533 or Selin_0632 or Selin_0764 or Selin_1387 or Selin_1388 or MetaCyc_GHGZ_869_MONOMER.
- H2O + L-alanine zwitterion + NAD(+) <-> H(+) + NADH(2-) + NH4(+) + pyruvate in the intracellular. L-Alanine:NAD+ oxidoreductase (deaminating) (EC 1.4.1.1), encoded by Selin_2265.
- CoA + acetyl phosphate(2-) <-> acetyl-CoA(4-) + phosphate in the intracellular. acetyl-CoA:phosphate acetyltransferase (EC 2.3.1.8), encoded by Selin_1054 or MetaCyc_GHGZ_1074_MONOMER.
- acetyl phosphate(2-) + ADP <-> acetate + ATP in the intracellular. ATP:acetate phosphotransferase (EC 2.7.2.1, 2.7.2.15), encoded by Selin_1055 or MetaCyc_GHGZ_1075_MONOMER.

Genes: Selin_0852, Selin_0863, Selin_0533, Selin_0632, Selin_0764, Selin_1387, Selin_1388, MetaCyc_GHGZ_869_MONOMER, Selin_1054, MetaCyc_GHGZ_1074_MONOMER, Selin_1055, MetaCyc_GHGZ_1075_MONOMER, Selin_2265